Protein assembly in Homo sapiens
Subsystem of Generic genome-scale metabolic model of Homo sapiens (QuantitativeBiology/ai-hackathon-humangem), a genome-scale metabolic model of Homo sapiens. It holds 24 reactions and 13 genes.

1. albumin (glycyl-tRNA(gly)) (MAR05151)
   1827 ATP + 13 glycyl-tRNA(gly) + 1828 H2O + 63 L-alanyl-tRNA(ala) + 27 L-arginyl-tRNA(arg) + 17 L-asparaginyl-tRNA(asn) + 36 L-aspartyl-tRNA(asp) + 35 L-cysteinyl-tRNA(cys) + 20 L-glutaminyl-tRNA(gln) + 62 L-glutamyl-tRNA(glu) + 16 L-histidyl-tRNA(his) + 9 L-isoleucyl-tRNA(ile) + 64 L-leucyl-tRNA(leu) + 60 L-lysyl-tRNA(lys) + 7 L-methionyl-tRNA(met) + 35 L-phenylalanyl-tRNA(phe) + 24 L-prolyl-tRNA(pro) + 28 L-seryl-tRNA(ser) + 29 L-threonyl-tRNA(thr) + 2 L-tryptophanyl-tRNA(trp) + 19 L-tyrosyl-tRNA(tyr) + 43 L-valyl-tRNA(val) => 1827 ADP + albumin + 2425 H+ + 1827 Pi + 63 tRNA(ala) + 27 tRNA(arg) + 17 tRNA(asn) + 36 tRNA(asp) + 35 tRNA(cys) + 20 tRNA(gln) + 62 tRNA(glu) + 13 tRNA(gly) + 16 tRNA(his) + 9 tRNA(ile) + 64 tRNA(leu) + 60 tRNA(lys) + 7 tRNA(met) + 35 tRNA(phe) + 24 tRNA(pro) + 28 tRNA(ser) + 29 tRNA(thr) + 2 tRNA(trp) + 19 tRNA(tyr) + 43 tRNA(val)  (cytosol)
   Genes: ALB

2. serpin (glycyl-tRNA(gly)) (MAR05152)
   1269 ATP + 16 glycyl-tRNA(gly) + 1270 H2O + 34 L-alanyl-tRNA(ala) + 16 L-arginyl-tRNA(arg) + 19 L-asparaginyl-tRNA(asn) + 25 L-aspartyl-tRNA(asp) + 3 L-cysteinyl-tRNA(cys) + 17 L-glutaminyl-tRNA(gln) + 29 L-glutamyl-tRNA(glu) + 9 L-histidyl-tRNA(his) + 20 L-isoleucyl-tRNA(ile) + 59 L-leucyl-tRNA(leu) + 26 L-lysyl-tRNA(lys) + 14 L-methionyl-tRNA(met) + 25 L-phenylalanyl-tRNA(phe) + 16 L-prolyl-tRNA(pro) + 30 L-seryl-tRNA(ser) + 29 L-threonyl-tRNA(thr) + 3 L-tryptophanyl-tRNA(trp) + 9 L-tyrosyl-tRNA(tyr) + 24 L-valyl-tRNA(val) => 1269 ADP + antichymotrypsin + 1680 H+ + 1269 Pi + 34 tRNA(ala) + 16 tRNA(arg) + 19 tRNA(asn) + 25 tRNA(asp) + 3 tRNA(cys) + 17 tRNA(gln) + 29 tRNA(glu) + 16 tRNA(gly) + 9 tRNA(his) + 20 tRNA(ile) + 59 tRNA(leu) + 26 tRNA(lys) + 14 tRNA(met) + 25 tRNA(phe) + 16 tRNA(pro) + 30 tRNA(ser) + 29 tRNA(thr) + 3 tRNA(trp) + 9 tRNA(tyr) + 24 tRNA(val)  (cytosol)
   Genes: SERPINA3

3. serpin (glycyl-tRNA(gly)) (MAR05153)
   1254 ATP + 24 glycyl-tRNA(gly) + 1255 H2O + 26 L-alanyl-tRNA(ala) + 7 L-arginyl-tRNA(arg) + 19 L-asparaginyl-tRNA(asn) + 24 L-aspartyl-tRNA(asp) + 3 L-cysteinyl-tRNA(cys) + 18 L-glutaminyl-tRNA(gln) + 32 L-glutamyl-tRNA(glu) + 13 L-histidyl-tRNA(his) + 20 L-isoleucyl-tRNA(ile) + 51 L-leucyl-tRNA(leu) + 34 L-lysyl-tRNA(lys) + 10 L-methionyl-tRNA(met) + 27 L-phenylalanyl-tRNA(phe) + 19 L-prolyl-tRNA(pro) + 25 L-seryl-tRNA(ser) + 30 L-threonyl-tRNA(thr) + 3 L-tryptophanyl-tRNA(trp) + 6 L-tyrosyl-tRNA(tyr) + 27 L-valyl-tRNA(val) => 1254 ADP + antitrypsin + 1657 H+ + 1254 Pi + 26 tRNA(ala) + 7 tRNA(arg) + 19 tRNA(asn) + 24 tRNA(asp) + 3 tRNA(cys) + 18 tRNA(gln) + 32 tRNA(glu) + 24 tRNA(gly) + 13 tRNA(his) + 20 tRNA(ile) + 51 tRNA(leu) + 34 tRNA(lys) + 10 tRNA(met) + 27 tRNA(phe) + 19 tRNA(pro) + 25 tRNA(ser) + 30 tRNA(thr) + 3 tRNA(trp) + 6 tRNA(tyr) + 27 tRNA(val)  (cytosol)
   Genes: SERPINA1

4. apolipoprotein B (glycyl-tRNA(gly)) (MAR05154)
   13683 ATP + 207 glycyl-tRNA(gly) + 13684 H2O + 275 L-alanyl-tRNA(ala) + 150 L-arginyl-tRNA(arg) + 247 L-asparaginyl-tRNA(asn) + 233 L-aspartyl-tRNA(asp) + 25 L-cysteinyl-tRNA(cys) + 230 L-glutaminyl-tRNA(gln) + 298 L-glutamyl-tRNA(glu) + 115 L-histidyl-tRNA(his) + 285 L-isoleucyl-tRNA(ile) + 533 L-leucyl-tRNA(leu) + 357 L-lysyl-tRNA(lys) + 79 L-methionyl-tRNA(met) + 224 L-phenylalanyl-tRNA(phe) + 171 L-prolyl-tRNA(pro) + 392 L-seryl-tRNA(ser) + 300 L-threonyl-tRNA(thr) + 37 L-tryptophanyl-tRNA(trp) + 151 L-tyrosyl-tRNA(tyr) + 252 L-valyl-tRNA(val) => 13683 ADP + apoB100 + 18220 H+ + 13683 Pi + 275 tRNA(ala) + 150 tRNA(arg) + 247 tRNA(asn) + 233 tRNA(asp) + 25 tRNA(cys) + 230 tRNA(gln) + 298 tRNA(glu) + 207 tRNA(gly) + 115 tRNA(his) + 285 tRNA(ile) + 533 tRNA(leu) + 357 tRNA(lys) + 79 tRNA(met) + 224 tRNA(phe) + 171 tRNA(pro) + 392 tRNA(ser) + 300 tRNA(thr) + 37 tRNA(trp) + 151 tRNA(tyr) + 252 tRNA(val)  (cytosol)
   Genes: APOB

5. glycyl-tRNA(gly) phosphorylation (MAR05155)
   372 ATP + 6 glycyl-tRNA(gly) + 373 H2O + 11 L-alanyl-tRNA(ala) + 9 L-arginyl-tRNA(arg) + L-asparaginyl-tRNA(asn) + 8 L-aspartyl-tRNA(asp) + 2 L-cysteinyl-tRNA(cys) + 7 L-glutaminyl-tRNA(gln) + 5 L-glutamyl-tRNA(glu) + L-histidyl-tRNA(his) + 4 L-isoleucyl-tRNA(ile) + 20 L-leucyl-tRNA(leu) + 4 L-lysyl-tRNA(lys) + 5 L-methionyl-tRNA(met) + 3 L-phenylalanyl-tRNA(phe) + 9 L-prolyl-tRNA(pro) + 8 L-seryl-tRNA(ser) + 6 L-threonyl-tRNA(thr) + 4 L-tyrosyl-tRNA(tyr) + 11 L-valyl-tRNA(val) => 372 ADP + apo-[ACP] + 496 H+ + 372 Pi + 11 tRNA(ala) + 9 tRNA(arg) + tRNA(asn) + 8 tRNA(asp) + 2 tRNA(cys) + 7 tRNA(gln) + 5 tRNA(glu) + 6 tRNA(gly) + tRNA(his) + 4 tRNA(ile) + 20 tRNA(leu) + 4 tRNA(lys) + 5 tRNA(met) + 3 tRNA(phe) + 9 tRNA(pro) + 8 tRNA(ser) + 6 tRNA(thr) + 4 tRNA(tyr) + 11 tRNA(val)  (cytosol)

6. glycyl-tRNA(gly) phosphorylation (MAR05156)
   261 ATP + 3 glycyl-tRNA(gly) + 262 H2O + 3 L-alanyl-tRNA(ala) + L-arginyl-tRNA(arg) + L-asparaginyl-tRNA(asn) + 13 L-aspartyl-tRNA(asp) + L-cysteinyl-tRNA(cys) + 3 L-glutaminyl-tRNA(gln) + 9 L-glutamyl-tRNA(glu) + L-histidyl-tRNA(his) + 8 L-isoleucyl-tRNA(ile) + 10 L-leucyl-tRNA(leu) + 7 L-lysyl-tRNA(lys) + 5 L-methionyl-tRNA(met) + 3 L-phenylalanyl-tRNA(phe) + 5 L-prolyl-tRNA(pro) + 3 L-seryl-tRNA(ser) + L-threonyl-tRNA(thr) + 4 L-tyrosyl-tRNA(tyr) + 6 L-valyl-tRNA(val) => 261 ADP + 334 H+ + mitoApo-[ACP] + 261 Pi + 3 tRNA(ala) + tRNA(arg) + tRNA(asn) + 13 tRNA(asp) + tRNA(cys) + 3 tRNA(gln) + 9 tRNA(glu) + 3 tRNA(gly) + tRNA(his) + 8 tRNA(ile) + 10 tRNA(leu) + 7 tRNA(lys) + 5 tRNA(met) + 3 tRNA(phe) + 5 tRNA(pro) + 3 tRNA(ser) + tRNA(thr) + 4 tRNA(tyr) + 6 tRNA(val)  (cytosol)

7. apolipoprotein C1 (glycyl-tRNA(gly)) (MAR05157)
   249 ATP + 3 glycyl-tRNA(gly) + 250 H2O + 5 L-alanyl-tRNA(ala) + 4 L-arginyl-tRNA(arg) + L-asparaginyl-tRNA(asn) + 4 L-aspartyl-tRNA(asp) + 3 L-glutaminyl-tRNA(gln) + 8 L-glutamyl-tRNA(glu) + 4 L-isoleucyl-tRNA(ile) + 12 L-leucyl-tRNA(leu) + 9 L-lysyl-tRNA(lys) + 2 L-methionyl-tRNA(met) + 4 L-phenylalanyl-tRNA(phe) + 4 L-prolyl-tRNA(pro) + 9 L-seryl-tRNA(ser) + 3 L-threonyl-tRNA(thr) + L-tryptophanyl-tRNA(trp) + 7 L-valyl-tRNA(val) => 249 ADP + apoC1 + 333 H+ + 249 Pi + 5 tRNA(ala) + 4 tRNA(arg) + tRNA(asn) + 4 tRNA(asp) + 3 tRNA(gln) + 8 tRNA(glu) + 3 tRNA(gly) + 4 tRNA(ile) + 12 tRNA(leu) + 9 tRNA(lys) + 2 tRNA(met) + 4 tRNA(phe) + 4 tRNA(pro) + 9 tRNA(ser) + 3 tRNA(thr) + tRNA(trp) + 7 tRNA(val)  (cytosol)
   Genes: APOC1

8. apolipoprotein C2 (glycyl-tRNA(gly)) (MAR05158)
   303 ATP + 5 glycyl-tRNA(gly) + 304 H2O + 7 L-alanyl-tRNA(ala) + 2 L-arginyl-tRNA(arg) + L-asparaginyl-tRNA(asn) + 4 L-aspartyl-tRNA(asp) + 8 L-glutaminyl-tRNA(gln) + 8 L-glutamyl-tRNA(glu) + L-isoleucyl-tRNA(ile) + 15 L-leucyl-tRNA(leu) + 6 L-lysyl-tRNA(lys) + 3 L-methionyl-tRNA(met) + 4 L-phenylalanyl-tRNA(phe) + 5 L-prolyl-tRNA(pro) + 9 L-seryl-tRNA(ser) + 10 L-threonyl-tRNA(thr) + L-tryptophanyl-tRNA(trp) + 5 L-tyrosyl-tRNA(tyr) + 7 L-valyl-tRNA(val) => 303 ADP + apoC2 + 400 H+ + 303 Pi + 7 tRNA(ala) + 2 tRNA(arg) + tRNA(asn) + 4 tRNA(asp) + 8 tRNA(gln) + 8 tRNA(glu) + 5 tRNA(gly) + tRNA(ile) + 15 tRNA(leu) + 6 tRNA(lys) + 3 tRNA(met) + 4 tRNA(phe) + 5 tRNA(pro) + 9 tRNA(ser) + 10 tRNA(thr) + tRNA(trp) + 5 tRNA(tyr) + 7 tRNA(val)  (cytosol)
   Genes: APOC2

9. apolipoprotein C3 (glycyl-tRNA(gly)) (MAR05159)
   297 ATP + 3 glycyl-tRNA(gly) + 298 H2O + 15 L-alanyl-tRNA(ala) + 4 L-arginyl-tRNA(arg) + 7 L-aspartyl-tRNA(asp) + 6 L-glutaminyl-tRNA(gln) + 5 L-glutamyl-tRNA(glu) + L-histidyl-tRNA(his) + 11 L-leucyl-tRNA(leu) + 6 L-lysyl-tRNA(lys) + 3 L-methionyl-tRNA(met) + 4 L-phenylalanyl-tRNA(phe) + 3 L-prolyl-tRNA(pro) + 12 L-seryl-tRNA(ser) + 5 L-threonyl-tRNA(thr) + 3 L-tryptophanyl-tRNA(trp) + 2 L-tyrosyl-tRNA(tyr) + 9 L-valyl-tRNA(val) => 297 ADP + apoC3 + 394 H+ + 297 Pi + 15 tRNA(ala) + 4 tRNA(arg) + 7 tRNA(asp) + 6 tRNA(gln) + 5 tRNA(glu) + 3 tRNA(gly) + tRNA(his) + 11 tRNA(leu) + 6 tRNA(lys) + 3 tRNA(met) + 4 tRNA(phe) + 3 tRNA(pro) + 12 tRNA(ser) + 5 tRNA(thr) + 3 tRNA(trp) + 2 tRNA(tyr) + 9 tRNA(val)  (cytosol)
   Genes: APOC3

10. fibrinogen alpha chain (glycyl-tRNA(gly)) (MAR05160)
   8022 ATP + 262 glycyl-tRNA(gly) + 8023 H2O + 134 L-alanyl-tRNA(ala) + 134 L-arginyl-tRNA(arg) + 138 L-asparaginyl-tRNA(asn) + 176 L-aspartyl-tRNA(asp) + 48 L-cysteinyl-tRNA(cys) + 110 L-glutaminyl-tRNA(gln) + 186 L-glutamyl-tRNA(glu) + 62 L-histidyl-tRNA(his) + 104 L-isoleucyl-tRNA(ile) + 166 L-leucyl-tRNA(leu) + 154 L-lysyl-tRNA(lys) + 48 L-methionyl-tRNA(met) + 98 L-phenylalanyl-tRNA(phe) + 114 L-prolyl-tRNA(pro) + 278 L-seryl-tRNA(ser) + 182 L-threonyl-tRNA(thr) + 60 L-tryptophanyl-tRNA(trp) + 98 L-tyrosyl-tRNA(tyr) + 122 L-valyl-tRNA(val) => 8022 ADP + fibrinogen + 10622 H+ + 8022 Pi + 134 tRNA(ala) + 134 tRNA(arg) + 138 tRNA(asn) + 176 tRNA(asp) + 48 tRNA(cys) + 110 tRNA(gln) + 186 tRNA(glu) + 262 tRNA(gly) + 62 tRNA(his) + 104 tRNA(ile) + 166 tRNA(leu) + 154 tRNA(lys) + 48 tRNA(met) + 98 tRNA(phe) + 114 tRNA(pro) + 278 tRNA(ser) + 182 tRNA(thr) + 60 tRNA(trp) + 98 tRNA(tyr) + 122 tRNA(val)  (cytosol)
   Genes: FGA

11. glycyl-tRNA(gly) phosphorylation (MAR05161)
   1218 ATP + 31 glycyl-tRNA(gly) + 1219 H2O + 30 L-alanyl-tRNA(ala) + 9 L-arginyl-tRNA(arg) + 21 L-asparaginyl-tRNA(asn) + 25 L-aspartyl-tRNA(asp) + 12 L-cysteinyl-tRNA(cys) + 17 L-glutaminyl-tRNA(gln) + 25 L-glutamyl-tRNA(glu) + 13 L-histidyl-tRNA(his) + 18 L-isoleucyl-tRNA(ile) + 31 L-leucyl-tRNA(leu) + 35 L-lysyl-tRNA(lys) + 5 L-methionyl-tRNA(met) + 8 L-phenylalanyl-tRNA(phe) + 21 L-prolyl-tRNA(pro) + 18 L-seryl-tRNA(ser) + 22 L-threonyl-tRNA(thr) + 8 L-tryptophanyl-tRNA(trp) + 21 L-tyrosyl-tRNA(tyr) + 36 L-valyl-tRNA(val) => 1218 ADP + 1618 H+ + haptoglobin + 1218 Pi + 30 tRNA(ala) + 9 tRNA(arg) + 21 tRNA(asn) + 25 tRNA(asp) + 12 tRNA(cys) + 17 tRNA(gln) + 25 tRNA(glu) + 31 tRNA(gly) + 13 tRNA(his) + 18 tRNA(ile) + 31 tRNA(leu) + 35 tRNA(lys) + 5 tRNA(met) + 8 tRNA(phe) + 21 tRNA(pro) + 18 tRNA(ser) + 22 tRNA(thr) + 8 tRNA(trp) + 21 tRNA(tyr) + 36 tRNA(val)  (cytosol)

12. plasminogen (glycyl-tRNA(gly)) (MAR05162), EC 3.4.21.7
   2430 ATP + 62 glycyl-tRNA(gly) + 2431 H2O + 37 L-alanyl-tRNA(ala) + 42 L-arginyl-tRNA(arg) + 40 L-asparaginyl-tRNA(asn) + 36 L-aspartyl-tRNA(asp) + 48 L-cysteinyl-tRNA(cys) + 31 L-glutaminyl-tRNA(gln) + 56 L-glutamyl-tRNA(glu) + 24 L-histidyl-tRNA(his) + 22 L-isoleucyl-tRNA(ile) + 48 L-leucyl-tRNA(leu) + 49 L-lysyl-tRNA(lys) + 11 L-methionyl-tRNA(met) + 21 L-phenylalanyl-tRNA(phe) + 69 L-prolyl-tRNA(pro) + 56 L-seryl-tRNA(ser) + 61 L-threonyl-tRNA(thr) + 19 L-tryptophanyl-tRNA(trp) + 30 L-tyrosyl-tRNA(tyr) + 48 L-valyl-tRNA(val) => 2430 ADP + 3239 H+ + 2430 Pi + plasminogen + 37 tRNA(ala) + 42 tRNA(arg) + 40 tRNA(asn) + 36 tRNA(asp) + 48 tRNA(cys) + 31 tRNA(gln) + 56 tRNA(glu) + 62 tRNA(gly) + 24 tRNA(his) + 22 tRNA(ile) + 48 tRNA(leu) + 49 tRNA(lys) + 11 tRNA(met) + 21 tRNA(phe) + 69 tRNA(pro) + 56 tRNA(ser) + 61 tRNA(thr) + 19 tRNA(trp) + 30 tRNA(tyr) + 48 tRNA(val)  (cytosol)
   Genes: PLG

13. coagulation factor II, thrombin (glycyl-tRNA(gly)) (MAR05163), EC 3.4.21.5
   1866 ATP + 49 glycyl-tRNA(gly) + 1867 H2O + 42 L-alanyl-tRNA(ala) + 44 L-arginyl-tRNA(arg) + 25 L-asparaginyl-tRNA(asn) + 35 L-aspartyl-tRNA(asp) + 26 L-cysteinyl-tRNA(cys) + 26 L-glutaminyl-tRNA(gln) + 51 L-glutamyl-tRNA(glu) + 13 L-histidyl-tRNA(his) + 22 L-isoleucyl-tRNA(ile) + 51 L-leucyl-tRNA(leu) + 29 L-lysyl-tRNA(lys) + 9 L-methionyl-tRNA(met) + 21 L-phenylalanyl-tRNA(phe) + 33 L-prolyl-tRNA(pro) + 38 L-seryl-tRNA(ser) + 36 L-threonyl-tRNA(thr) + 14 L-tryptophanyl-tRNA(trp) + 21 L-tyrosyl-tRNA(tyr) + 37 L-valyl-tRNA(val) => 1866 ADP + 2475 H+ + 1866 Pi + prothrombin + 42 tRNA(ala) + 44 tRNA(arg) + 25 tRNA(asn) + 35 tRNA(asp) + 26 tRNA(cys) + 26 tRNA(gln) + 51 tRNA(glu) + 49 tRNA(gly) + 13 tRNA(his) + 22 tRNA(ile) + 51 tRNA(leu) + 29 tRNA(lys) + 9 tRNA(met) + 21 tRNA(phe) + 33 tRNA(pro) + 38 tRNA(ser) + 36 tRNA(thr) + 14 tRNA(trp) + 21 tRNA(tyr) + 37 tRNA(val)  (cytosol)
   Genes: F2

14. transferrin receptor (glycyl-tRNA(gly)) (MAR05164)
   2094 ATP + 52 glycyl-tRNA(gly) + 2095 H2O + 61 L-alanyl-tRNA(ala) + 27 L-arginyl-tRNA(arg) + 34 L-asparaginyl-tRNA(asn) + 45 L-aspartyl-tRNA(asp) + 40 L-cysteinyl-tRNA(cys) + 17 L-glutaminyl-tRNA(gln) + 42 L-glutamyl-tRNA(glu) + 19 L-histidyl-tRNA(his) + 15 L-isoleucyl-tRNA(ile) + 65 L-leucyl-tRNA(leu) + 58 L-lysyl-tRNA(lys) + 10 L-methionyl-tRNA(met) + 28 L-phenylalanyl-tRNA(phe) + 32 L-prolyl-tRNA(pro) + 41 L-seryl-tRNA(ser) + 30 L-threonyl-tRNA(thr) + 8 L-tryptophanyl-tRNA(trp) + 26 L-tyrosyl-tRNA(tyr) + 48 L-valyl-tRNA(val) => MAM00186c + 2094 ADP + 2790 H+ + 2094 Pi + 61 tRNA(ala) + 27 tRNA(arg) + 34 tRNA(asn) + 45 tRNA(asp) + 40 tRNA(cys) + 17 tRNA(gln) + 42 tRNA(glu) + 52 tRNA(gly) + 19 tRNA(his) + 15 tRNA(ile) + 65 tRNA(leu) + 58 tRNA(lys) + 10 tRNA(met) + 28 tRNA(phe) + 32 tRNA(pro) + 41 tRNA(ser) + 30 tRNA(thr) + 8 tRNA(trp) + 26 tRNA(tyr) + 48 tRNA(val)  (cytosol)
   Genes: TFRC

15. apolipoprotein E (glycyl-tRNA(gly)) (MAR05165)
   951 ATP + 18 glycyl-tRNA(gly) + 952 H2O + 39 L-alanyl-tRNA(ala) + 34 L-arginyl-tRNA(arg) + L-asparaginyl-tRNA(asn) + 11 L-aspartyl-tRNA(asp) + 2 L-cysteinyl-tRNA(cys) + 32 L-glutaminyl-tRNA(gln) + 40 L-glutamyl-tRNA(glu) + 2 L-histidyl-tRNA(his) + 2 L-isoleucyl-tRNA(ile) + 41 L-leucyl-tRNA(leu) + 13 L-lysyl-tRNA(lys) + 8 L-methionyl-tRNA(met) + 4 L-phenylalanyl-tRNA(phe) + 8 L-prolyl-tRNA(pro) + 14 L-seryl-tRNA(ser) + 12 L-threonyl-tRNA(thr) + 8 L-tryptophanyl-tRNA(trp) + 4 L-tyrosyl-tRNA(tyr) + 24 L-valyl-tRNA(val) => 951 ADP + apoE + 1264 H+ + 951 Pi + 39 tRNA(ala) + 34 tRNA(arg) + tRNA(asn) + 11 tRNA(asp) + 2 tRNA(cys) + 32 tRNA(gln) + 40 tRNA(glu) + 18 tRNA(gly) + 2 tRNA(his) + 2 tRNA(ile) + 41 tRNA(leu) + 13 tRNA(lys) + 8 tRNA(met) + 4 tRNA(phe) + 8 tRNA(pro) + 14 tRNA(ser) + 12 tRNA(thr) + 8 tRNA(trp) + 4 tRNA(tyr) + 24 tRNA(val)  (cytosol)
   Genes: APOE

16. bone morphogenetic protein (glycyl-tRNA(gly)) (MAR05166), EC 3.4.24.19
   801 ATP + 11 glycyl-tRNA(gly) + 802 H2O + 23 L-alanyl-tRNA(ala) + 17 L-arginyl-tRNA(arg) + 5 L-asparaginyl-tRNA(asn) + 16 L-aspartyl-tRNA(asp) + 19 L-glutaminyl-tRNA(gln) + 30 L-glutamyl-tRNA(glu) + 6 L-histidyl-tRNA(his) + 41 L-leucyl-tRNA(leu) + 22 L-lysyl-tRNA(lys) + 4 L-methionyl-tRNA(met) + 8 L-phenylalanyl-tRNA(phe) + 10 L-prolyl-tRNA(pro) + 16 L-seryl-tRNA(ser) + 12 L-threonyl-tRNA(thr) + 5 L-tryptophanyl-tRNA(trp) + 7 L-tyrosyl-tRNA(tyr) + 15 L-valyl-tRNA(val) => 801 ADP + apoA1 + 1061 H+ + 801 Pi + 23 tRNA(ala) + 17 tRNA(arg) + 5 tRNA(asn) + 16 tRNA(asp) + 19 tRNA(gln) + 30 tRNA(glu) + 11 tRNA(gly) + 6 tRNA(his) + 41 tRNA(leu) + 22 tRNA(lys) + 4 tRNA(met) + 8 tRNA(phe) + 10 tRNA(pro) + 16 tRNA(ser) + 12 tRNA(thr) + 5 tRNA(trp) + 7 tRNA(tyr) + 15 tRNA(val)  (cytosol)
   Genes: BMP1

17. glycyl-tRNA(gly) phosphorylation (MAR05167)
   315 ATP + 5 glycyl-tRNA(gly) + 316 H2O + 8 L-alanyl-tRNA(ala) + 3 L-asparaginyl-tRNA(asn) + 7 L-aspartyl-tRNA(asp) + 5 L-cysteinyl-tRNA(cys) + 5 L-glutaminyl-tRNA(gln) + 10 L-glutamyl-tRNA(glu) + L-histidyl-tRNA(his) + 4 L-isoleucyl-tRNA(ile) + 6 L-leucyl-tRNA(leu) + 12 L-lysyl-tRNA(lys) + 3 L-methionyl-tRNA(met) + 9 L-phenylalanyl-tRNA(phe) + 3 L-prolyl-tRNA(pro) + 7 L-seryl-tRNA(ser) + 4 L-threonyl-tRNA(thr) + L-tryptophanyl-tRNA(trp) + L-tyrosyl-tRNA(tyr) + 11 L-valyl-tRNA(val) => 315 ADP + 415 H+ + 315 Pi + thioredoxin + 8 tRNA(ala) + 3 tRNA(asn) + 7 tRNA(asp) + 5 tRNA(cys) + 5 tRNA(gln) + 10 tRNA(glu) + 5 tRNA(gly) + tRNA(his) + 4 tRNA(ile) + 6 tRNA(leu) + 12 tRNA(lys) + 3 tRNA(met) + 9 tRNA(phe) + 3 tRNA(pro) + 7 tRNA(ser) + 4 tRNA(thr) + tRNA(trp) + tRNA(tyr) + 11 tRNA(val)  (cytosol)
   Evidence: PMID 14702039, 15164053, 16097034, 1874447, 1998498, 2176490, 2785919, 3170595

18. glycyl-tRNA(gly) phosphorylation (MAR05168)
   498 ATP + 10 glycyl-tRNA(gly) + 499 H2O + 11 L-alanyl-tRNA(ala) + 9 L-arginyl-tRNA(arg) + 4 L-asparaginyl-tRNA(asn) + 12 L-aspartyl-tRNA(asp) + 3 L-cysteinyl-tRNA(cys) + 10 L-glutaminyl-tRNA(gln) + 6 L-glutamyl-tRNA(glu) + 3 L-histidyl-tRNA(his) + 9 L-isoleucyl-tRNA(ile) + 15 L-leucyl-tRNA(leu) + 11 L-lysyl-tRNA(lys) + 4 L-methionyl-tRNA(met) + 6 L-phenylalanyl-tRNA(phe) + 12 L-prolyl-tRNA(pro) + 8 L-seryl-tRNA(ser) + 12 L-threonyl-tRNA(thr) + 2 L-tryptophanyl-tRNA(trp) + 2 L-tyrosyl-tRNA(tyr) + 17 L-valyl-tRNA(val) => 498 ADP + 666 H+ + mitothioredoxin + 498 Pi + 11 tRNA(ala) + 9 tRNA(arg) + 4 tRNA(asn) + 12 tRNA(asp) + 3 tRNA(cys) + 10 tRNA(gln) + 6 tRNA(glu) + 10 tRNA(gly) + 3 tRNA(his) + 9 tRNA(ile) + 15 tRNA(leu) + 11 tRNA(lys) + 4 tRNA(met) + 6 tRNA(phe) + 12 tRNA(pro) + 8 tRNA(ser) + 12 tRNA(thr) + 2 tRNA(trp) + 2 tRNA(tyr) + 17 tRNA(val)  (cytosol)
   Evidence: PMID 10591208, 12032145, 12080052, 15461802, 15489334, 16195549

19. glycyl-tRNA(gly) phosphorylation (MAR05169)
   855 ATP + 21 glycyl-tRNA(gly) + 856 H2O + 21 L-alanyl-tRNA(ala) + 20 L-arginyl-tRNA(arg) + 11 L-asparaginyl-tRNA(asn) + 10 L-aspartyl-tRNA(asp) + 5 L-cysteinyl-tRNA(cys) + 17 L-glutaminyl-tRNA(gln) + 22 L-glutamyl-tRNA(glu) + 6 L-histidyl-tRNA(his) + 10 L-isoleucyl-tRNA(ile) + 31 L-leucyl-tRNA(leu) + 19 L-lysyl-tRNA(lys) + 12 L-methionyl-tRNA(met) + 6 L-phenylalanyl-tRNA(phe) + 12 L-prolyl-tRNA(pro) + 20 L-seryl-tRNA(ser) + 12 L-threonyl-tRNA(thr) + 5 L-tryptophanyl-tRNA(trp) + 4 L-tyrosyl-tRNA(tyr) + 21 L-valyl-tRNA(val) => 855 ADP + 1147 H+ + 855 Pi + STAR + 21 tRNA(ala) + 20 tRNA(arg) + 11 tRNA(asn) + 10 tRNA(asp) + 5 tRNA(cys) + 17 tRNA(gln) + 22 tRNA(glu) + 21 tRNA(gly) + 6 tRNA(his) + 10 tRNA(ile) + 31 tRNA(leu) + 19 tRNA(lys) + 12 tRNA(met) + 6 tRNA(phe) + 12 tRNA(pro) + 20 tRNA(ser) + 12 tRNA(thr) + 5 tRNA(trp) + 4 tRNA(tyr) + 21 tRNA(val)  (cytosol)

20. glycyl-tRNA(gly) phosphorylation (MAR05170)
   579 ATP + 13 glycyl-tRNA(gly) + 580 H2O + 10 L-alanyl-tRNA(ala) + 4 L-arginyl-tRNA(arg) + 3 L-asparaginyl-tRNA(asn) + 9 L-aspartyl-tRNA(asp) + 8 L-cysteinyl-tRNA(cys) + 4 L-glutaminyl-tRNA(gln) + 11 L-glutamyl-tRNA(glu) + 3 L-histidyl-tRNA(his) + 12 L-isoleucyl-tRNA(ile) + 28 L-leucyl-tRNA(leu) + 11 L-lysyl-tRNA(lys) + 4 L-methionyl-tRNA(met) + 5 L-phenylalanyl-tRNA(phe) + 19 L-prolyl-tRNA(pro) + 20 L-seryl-tRNA(ser) + 10 L-threonyl-tRNA(thr) + 3 L-tryptophanyl-tRNA(trp) + 4 L-tyrosyl-tRNA(tyr) + 12 L-valyl-tRNA(val) => 579 ADP + GM2A + 767 H+ + 579 Pi + 10 tRNA(ala) + 4 tRNA(arg) + 3 tRNA(asn) + 9 tRNA(asp) + 8 tRNA(cys) + 4 tRNA(gln) + 11 tRNA(glu) + 13 tRNA(gly) + 3 tRNA(his) + 12 tRNA(ile) + 28 tRNA(leu) + 11 tRNA(lys) + 4 tRNA(met) + 5 tRNA(phe) + 19 tRNA(pro) + 20 tRNA(ser) + 10 tRNA(thr) + 3 tRNA(trp) + 4 tRNA(tyr) + 12 tRNA(val)  (cytosol)

21. glycyl-tRNA(gly) phosphorylation (MAR05171)
   975 ATP + 28 glycyl-tRNA(gly) + 976 H2O + 38 L-alanyl-tRNA(ala) + 23 L-arginyl-tRNA(arg) + 5 L-asparaginyl-tRNA(asn) + 14 L-aspartyl-tRNA(asp) + 6 L-cysteinyl-tRNA(cys) + 7 L-glutaminyl-tRNA(gln) + 15 L-glutamyl-tRNA(glu) + 10 L-histidyl-tRNA(his) + 6 L-isoleucyl-tRNA(ile) + 37 L-leucyl-tRNA(leu) + 14 L-lysyl-tRNA(lys) + 14 L-methionyl-tRNA(met) + 10 L-phenylalanyl-tRNA(phe) + 26 L-prolyl-tRNA(pro) + 25 L-seryl-tRNA(ser) + 10 L-threonyl-tRNA(thr) + 3 L-tryptophanyl-tRNA(trp) + 14 L-tyrosyl-tRNA(tyr) + 20 L-valyl-tRNA(val) => 975 ADP + apocytochrome-C + 1308 H+ + 975 Pi + 38 tRNA(ala) + 23 tRNA(arg) + 5 tRNA(asn) + 14 tRNA(asp) + 6 tRNA(cys) + 7 tRNA(gln) + 15 tRNA(glu) + 28 tRNA(gly) + 10 tRNA(his) + 6 tRNA(ile) + 37 tRNA(leu) + 14 tRNA(lys) + 14 tRNA(met) + 10 tRNA(phe) + 26 tRNA(pro) + 25 tRNA(ser) + 10 tRNA(thr) + 3 tRNA(trp) + 14 tRNA(tyr) + 20 tRNA(val)  (cytosol)

22. glycyl-tRNA(gly) phosphorylation (MAR05172)
   1050 ATP + 18 glycyl-tRNA(gly) + 1051 H2O + 22 L-alanyl-tRNA(ala) + 12 L-arginyl-tRNA(arg) + 12 L-asparaginyl-tRNA(asn) + 26 L-aspartyl-tRNA(asp) + 6 L-cysteinyl-tRNA(cys) + 14 L-glutaminyl-tRNA(gln) + 15 L-glutamyl-tRNA(glu) + 9 L-histidyl-tRNA(his) + 12 L-isoleucyl-tRNA(ile) + 39 L-leucyl-tRNA(leu) + 18 L-lysyl-tRNA(lys) + 8 L-methionyl-tRNA(met) + 20 L-phenylalanyl-tRNA(phe) + 15 L-prolyl-tRNA(pro) + 31 L-seryl-tRNA(ser) + 25 L-threonyl-tRNA(thr) + 7 L-tryptophanyl-tRNA(trp) + 13 L-tyrosyl-tRNA(tyr) + 28 L-valyl-tRNA(val) => 1050 ADP + glycogenin + 1389 H+ + 1050 Pi + 22 tRNA(ala) + 12 tRNA(arg) + 12 tRNA(asn) + 26 tRNA(asp) + 6 tRNA(cys) + 14 tRNA(gln) + 15 tRNA(glu) + 18 tRNA(gly) + 9 tRNA(his) + 12 tRNA(ile) + 39 tRNA(leu) + 18 tRNA(lys) + 8 tRNA(met) + 20 tRNA(phe) + 15 tRNA(pro) + 31 tRNA(ser) + 25 tRNA(thr) + 7 tRNA(trp) + 13 tRNA(tyr) + 28 tRNA(val)  (cytosol)
   Evidence: PMID 10395894, 10721716, 15489334, 8602861, 8661012

23. glycyl-tRNA(gly) phosphorylation (MAR05174)
   1425 ATP + 32 glycyl-tRNA(gly) + 1426 H2O + 34 L-alanyl-tRNA(ala) + 22 L-arginyl-tRNA(arg) + 20 L-asparaginyl-tRNA(asn) + 22 L-aspartyl-tRNA(asp) + 10 L-cysteinyl-tRNA(cys) + 13 L-glutaminyl-tRNA(gln) + 31 L-glutamyl-tRNA(glu) + 16 L-histidyl-tRNA(his) + 25 L-isoleucyl-tRNA(ile) + 38 L-leucyl-tRNA(leu) + 35 L-lysyl-tRNA(lys) + 7 L-methionyl-tRNA(met) + 21 L-phenylalanyl-tRNA(phe) + 20 L-prolyl-tRNA(pro) + 43 L-seryl-tRNA(ser) + 25 L-threonyl-tRNA(thr) + 9 L-tryptophanyl-tRNA(trp) + 17 L-tyrosyl-tRNA(tyr) + 35 L-valyl-tRNA(val) => 1425 ADP + 1904 H+ + LPL + 1425 Pi + 34 tRNA(ala) + 22 tRNA(arg) + 20 tRNA(asn) + 22 tRNA(asp) + 10 tRNA(cys) + 13 tRNA(gln) + 31 tRNA(glu) + 32 tRNA(gly) + 16 tRNA(his) + 25 tRNA(ile) + 38 tRNA(leu) + 35 tRNA(lys) + 7 tRNA(met) + 21 tRNA(phe) + 20 tRNA(pro) + 43 tRNA(ser) + 25 tRNA(thr) + 9 tRNA(trp) + 17 tRNA(tyr) + 35 tRNA(val)  (cytosol)

24. PROTEIN_BS (MAR13078)
   0.6 alanine + 0.377 arginine + 0.2881 asparagine + 0.359 aspartate + 0.145 cysteine + 0.386 glutamate + 0.322 glutamine + 0.538 glycine + 0.143 histidine + 0.324 isoleucine + 0.564 leucine + 0.57 lysine + 0.138 methionine + 0.219 phenylalanine + 0.313 proline + 0.43 serine + 0.386 threonine + 0.044 tryptophan + 0.182 tyrosine + 0.416 valine => [protein]  (cytosol)